Reactions with no subsystem in Streptococcus pseudopneumoniae (strain IS7493) (part 2 of 4)
Subsystem of Path2Models BMID000000141471, a genome-scale metabolic model of Streptococcus pseudopneumoniae (strain IS7493). It holds 487 reactions and 295 genes.

132. MNXR24109_i, EC 3.5.4.-
   H2O + [tRNAArg2]-adenosine34 <-> NH4(+) + [tRNAArg2]-inosine34  (intracellular)
   Genes: MetaCyc_GHLA_89_MONOMER

133. MNXR21402_i
   N-acetylmuramoyl-L-alanyl-D-isoglutaminyl-N-(β-D-asparatyl)-L-lysyl-D-alanine-diphosphoundecaprenyl-N-acetylglucosamine + NH4(+) <-> N-acetylmuramoyl-L-alanyl-D-isoglutaminyl-N-(β-D-asparaginyl)-L-lysyl-D-alanine-diphosphoundecaprenyl-N-acetylglucosamine + H2O  (intracellular)

134. MNXR62355_i, EC 2.4.1.129
   H(+) + a peptidoglycan dimer (tetrapeptide) + Undecaprenyl diphosphate <-> 2 N-acetylmuramoyl-L-alanyl-D-isoglutaminyl-N-(β-D-asparaginyl)-L-lysyl-D-alanine-diphosphoundecaprenyl-N-acetylglucosamine  (intracellular)

135. MNXR21404_i
   H(+) + N-acetylmuramoyl-L-alanyl-D-glutamyl-L-lysyl-D-alanine-diphosphoundecaprenyl-N-acetylglucosamine + NH4(+) <-> H(+) + N-acetylmuramoyl-L-alanyl-D-isoglutaminyl-L-lysyl-D-alanyl-diphosphoundecaprenyl-N-acetylglucosamine + H2O  (intracellular)

136. MNXR21403_i, EC 6.3.1.12
   H(+) + N-acetylmuramoyl-L-alanyl-D-isoglutaminyl-N-(β-D-asparatyl)-L-lysyl-D-alanine-diphosphoundecaprenyl-N-acetylglucosamine + ADP + phosphate <-> N-acetylmuramoyl-L-alanyl-D-isoglutaminyl-L-lysyl-D-alanyl-diphosphoundecaprenyl-N-acetylglucosamine + ATP + D-aspartate(1-)  (intracellular)

137. MNXR21398_i
   H(+) + H2O + undecaprenyldiphospho-N-acetyl-(N-acetylglucosaminyl)muramoyl-L-alanyl-D-isoglutaminyl-L-lysyl-D-alanyl-D-alanine <-> H(+) + undecaprenyldiphosphonato-N-acetyl-(N-acetylglucosaminyl)muramoyl-L-alanyl-gamma-D-glutamyl-L-lysyl-D-alanyl-D-alanine + NH4(+)  (intracellular)

138. MNXR61525_i, EC 2.4.1.129
   undecaprenyldiphosphonato-N-acetyl-(N-acetylglucosaminyl)muramoyl-L-alanyl-gamma-D-glutamyl-L-lysyl-D-alanyl-D-alanine + peptidoglycan <-> peptidoglycan + Undecaprenyl diphosphate  (intracellular)
   Genes: MetaCyc_GHLA_430_MONOMER

139. MNXR61699_i, EC 3.2.1.17
   H2O + peptidoglycan <-> N-acetyl-D-glucosamine + a peptidoglycan with cleaved N-acetyl-glucosamine  (intracellular)
   Genes: MetaCyc_GHLA_1528_MONOMER

140. MNXR62645_i, EC 3.2.1.52
   H2O + beta-D-GlcpNAc-(1->4)-beta-D-GlcpNAc-(1->4)-beta-D-GlcpNAc <-> N-acetyl-D-glucosamine + N,N'-diacetylchitobiose  (intracellular)
   Genes: MetaCyc_GHLA_161_MONOMER

141. MNXR61806_i, EC 3.4.24.32, 3.5.1.28
   H2O + peptidoglycan <-> N-acetylmuramate + a peptide  (intracellular)
   Genes: MetaCyc_GHLA_1077_MONOMER

142. MNXR61739_i, EC 3.4.11.1, 3.4.11.14, 3.4.11.16, 3.4.11.9, 3.4.16.5, 3.4.17.1, 3.4.17.18, 3.4.17.19
   H2O + a peptide <-> an L-amino acid + a peptide  (intracellular)
   Genes: MetaCyc_GHLA_1543_MONOMER or MetaCyc_GHLA_419_MONOMER or MetaCyc_GHLA_422_MONOMER

143. MNXR61741_i, EC 3.4.11.-, 3.4.11.13, 3.4.11.22, 3.4.11.23
   H2O + protein polypeptide chain <-> an L-amino acid + a peptide  (intracellular)
   Genes: MetaCyc_GHLA_419_MONOMER or MetaCyc_GHLA_422_MONOMER

144. MNXR36926_i, EC 3.4.13.9
   L-proline + an L-amino acid <-> a dipeptide with proline at carboxy terminal + H2O  (intracellular)
   Genes: MetaCyc_GHLA_332_MONOMER

145. MNXR61746_i, EC 3.4.11.4
   H2O + tripeptide <-> an L-amino acid + dipeptide  (intracellular)
   Genes: MetaCyc_GHLA_1003_MONOMER

146. MNXR36924_i, EC 3.4.13.21
   an L-amino acid + L-aspartate(1-) <-> a dipetide with aspartate at N-terminal + H2O  (intracellular)
   Genes: MetaCyc_GHLA_647_MONOMER

147. MNXR61754_i, EC 3.4.14.11
   H2O + protein polypeptide chain <-> a peptide + dipeptide  (intracellular)
   Genes: MetaCyc_GHLA_897_MONOMER

148. MNXR61786_i, EC 3.4.21.89
   H2O + a peptide with a leader sequence <-> a leader sequence + a peptide  (intracellular)
   Genes: MetaCyc_GHLA_506_MONOMER

149. MNXR61767_i, EC 3.4.19.3, 3.4.19.6
   H2O + a 5-oxoprolyl-peptide <-> a peptide + 5-oxo-L-prolinate  (intracellular)
   Genes: MetaCyc_GHLA_862_MONOMER or MetaCyc_GHLA_1830_MONOMER

150. MNXR61742_i, EC 3.4.11.15, 3.4.11.20, 3.4.11.21, 3.4.11.3, 3.4.11.6, 3.4.18.1, 3.4.21.-, 3.4.21.1, 3.4.21.10, 3.4.21.100, 3.4.21.102, 3.4.21.103, 3.4.21.106, 3.4.21.107, 3.4.21.108, 3.4.21.109, 3.4.21.112, 3.4.21.117, 3.4.21.118, 3.4.21.12, 3.4.21.19, 3.4.21.2, 3.4.21.20, 3.4.21.25, 3.4.21.26, 3.4.21.3, 3.4.21.34, 3.4.21.35, 3.4.21.36, 3.4.21.37, 3.4.21.39, 3.4.21.4, 3.4.21.48, 3.4.21.49, 3.4.21.50, 3.4.21.53, 3.4.21.57, 3.4.21.59, 3.4.21.61, 3.4.21.62, 3.4.21.63, 3.4.21.64, 3.4.21.65, 3.4.21.66, 3.4.21.67, 3.4.21.70, 3.4.21.71, 3.4.21.76, 3.4.21.78, 3.4.21.79, 3.4.21.80, 3.4.21.81, 3.4.21.82, 3.4.21.90, 3.4.21.91, 3.4.21.92, 3.4.21.93, 3.4.21.94, 3.4.21.96, 3.4.21.97, 3.4.21.99, 3.4.22.1, 3.4.22.10, 3.4.22.15, 3.4.22.16, 3.4.22.2, 3.4.22.25, 3.4.22.27, 3.4.22.3, 3.4.22.30, 3.4.22.31, 3.4.22.32, 3.4.22.33, 3.4.22.34, 3.4.22.35, 3.4.22.37, 3.4.22.38, 3.4.22.39, 3.4.22.41, 3.4.22.42, 3.4.22.43, 3.4.22.44, 3.4.22.46, 3.4.22.47, 3.4.22.48, 3.4.22.50, 3.4.22.51, 3.4.22.52, 3.4.22.6, 3.4.22.67, 3.4.22.7, 3.4.22.8, 3.4.23.1, 3.4.23.12, 3.4.23.16, 3.4.23.18, 3.4.23.19, 3.4.23.2, 3.4.23.20, 3.4.23.21, 3.4.23.22, 3.4.23.23, 3.4.23.24, 3.4.23.25, 3.4.23.26, 3.4.23.28, 3.4.23.29, 3.4.23.3, 3.4.23.30, 3.4.23.31, 3.4.23.32, 3.4.23.34, 3.4.23.40, 3.4.23.41, 3.4.23.42, 3.4.23.44, 3.4.23.47, 3.4.23.49, 3.4.23.5, 3.4.24.1, 3.4.24.11, 3.4.24.12, 3.4.24.15, 3.4.24.17, 3.4.24.18, 3.4.24.20, 3.4.24.21, 3.4.24.22, 3.4.24.23, 3.4.24.24, 3.4.24.25, 3.4.24.26, 3.4.24.27, 3.4.24.28, 3.4.24.29, 3.4.24.30, 3.4.24.31, 3.4.24.33, 3.4.24.34, 3.4.24.35, 3.4.24.36, 3.4.24.37, 3.4.24.38, 3.4.24.39, 3.4.24.40, 3.4.24.41, 3.4.24.42, 3.4.24.43, 3.4.24.44, 3.4.24.45, 3.4.24.46, 3.4.24.47, 3.4.24.48, 3.4.24.49, 3.4.24.50, 3.4.24.51, 3.4.24.52, 3.4.24.53, 3.4.24.54, 3.4.24.6, 3.4.24.60, 3.4.24.61, 3.4.24.62, 3.4.24.63, 3.4.24.65, 3.4.24.66, 3.4.24.67, 3.4.24.69, 3.4.24.72, 3.4.24.73, 3.4.24.74, 3.4.24.78, 3.4.24.81, 3.4.24.83, 3.4.24.85, 3.4.25.1, 5.3.4.1
   protein polypeptide chain <-> a peptide  (intracellular)
   Genes: MetaCyc_GHLA_810_MONOMER or MetaCyc_GHLA_818_MONOMER or MetaCyc_GHLA_2273_MONOMER or MetaCyc_GHLA_749_MONOMER

151. MNXR61744_i, EC 3.4.11.18
   H2O + a protein with N-terminal methionine <-> L-methionine zwitterion + a peptide  (intracellular)
   Genes: MetaCyc_GHLA_1041_MONOMER

152. S-adenosyl-L-methionine:fluoride adenosyltransferase, EC 2.5.1.63
   5'-deoxy-5'-fluoroadenosine + L-methionine zwitterion <-> S-adenosyl-L-methionine + fluoride  (intracellular)
   Genes: MetaCyc_GHLA_562_MONOMER

153. MNXR49698_i, EC 2.1.1.-
   S-adenosyl-L-homocysteine + a methylated methyl acceptor <-> S-adenosyl-L-methionine + a demethylated methyl acceptor  (intracellular)

154. MNXR24120_i, EC 2.4.99.17
   2 H(+) + an epoxyqueuosine34 in tRNA + adenine + L-methionine zwitterion <-> a 7-aminomethyl-7-deazaguanosine34 in tRNA + S-adenosyl-L-methionine  (intracellular)
   Genes: MetaCyc_GHLA_1395_MONOMER

155. MNXR63854_i, EC 2.4.2.29
   7-ammoniomethyl-7-deazaguanine + a guanine34 in tRNA <-> a 7-aminomethyl-7-deazaguanosine34 in tRNA + guanine  (intracellular)
   Genes: MetaCyc_GHLA_1828_MONOMER

156. MNXR62085_i, EC 2.4.2.29
   H(+) + queuine + a guanine34 in tRNA <-> guanine + queuosine at position 34 of a tRNA  (intracellular)
   Genes: MetaCyc_GHLA_1828_MONOMER

157. MNXR49556_i
   an epoxyqueuosine34 in tRNA <-> queuosine at position 34 of a tRNA  (intracellular)

158. MNXR24172_i, EC 3.2.2.1
   H2O + guanosine <-> aldehydo-D-ribose + guanine  (intracellular)

159. MNXR5507_i, EC 3.2.2.-
   H2O + cytidine <-> aldehydo-D-ribose + cytosine  (intracellular)

160. MNXR62118_i, EC 2.7.1.15
   H(+) + ADP + D-ribose 5-phosphate <-> aldehydo-D-ribose + ATP  (intracellular)
   Genes: MetaCyc_GHLA_1194_MONOMER

161. MNXR20082_i, EC 3.2.2.7
   H2O + adenosine <-> adenine + aldehydo-D-ribose  (intracellular)

162. MNXR6175_i, EC 3.2.2.3
   H2O + uridine <-> uracil + aldehydo-D-ribose  (intracellular)

163. MNXR24255_i
   beta-D-ribose <-> aldehydo-D-ribose  (intracellular)

164. MNXR24137_i, EC 3.2.2.27
   uracil + an AP(apurinic or apyrimidinic) site created by glycosylic bond cleavage <-> a DNA with uracil  (intracellular)
   Genes: MetaCyc_GHLA_648_MONOMER or MetaCyc_GHLA_1128_MONOMER

165. MNXR21687_i, EC 2.4.2.1
   5'-deoxy-5'-fluoroadenosine + phosphate <-> 5-fluoro-5-deoxy-D-ribose-1-phosphate + adenine  (intracellular)
   Genes: MetaCyc_GHLA_832_MONOMER or MetaCyc_GHLA_834_MONOMER

166. MNXR21688_i, EC 5.3.1.-
   5-fluoro-5-deoxy-D-ribose-1-phosphate <-> 5-fluoro-5-deoxy-d-ribulose-1-phosphate  (intracellular)

167. MNXR21689_i
   fluoroacetaldehyde + glycerone phosphate <-> 5-fluoro-5-deoxy-d-ribulose-1-phosphate  (intracellular)

168. MNXR21667_i, EC 2.4.2.1
   5'-chloro-5'-deoxyadenosine + phosphate <-> 5-chloro-5-deoxyribose 1-phosphate + adenine  (intracellular)
   Genes: MetaCyc_GHLA_832_MONOMER or MetaCyc_GHLA_834_MONOMER

169. MNXR24845_i, EC 2.1.1.33
   S-adenosyl-L-homocysteine + N7-methylguanine46 in tRNA <-> guanine46 in tRNA + S-adenosyl-L-methionine  (intracellular)
   Genes: MetaCyc_GHLA_1730_MONOMER

170. MNXR20781_i, EC 1.97.1.-
   S-adenosyl-L-methionine + an inactive ribonucleoside triphosphate reductase <-> an active ribonucleoside triphosphate reductase + 5'-deoxyadenosine + L-methionine zwitterion  (intracellular)
   Genes: MetaCyc_GHLA_347_MONOMER

171. MNXR57577_i, EC 4.1.99.17
   3 H(+) + 5'-deoxyadenosine + formate + L-methionine zwitterion + 4-amino-2-methyl-5-phosphonatomethylpyrimidine(2-) + carbon monoxide <-> S-adenosyl-L-methionine + 5-amino-1-(5-phosphonato-D-ribosyl)imidazol-3-ium  (intracellular)

172. MNXR57397_i, EC 2.1.1.187
   H(+) + N1-methylguanine745 in 23S rRNA + S-adenosyl-L-homocysteine <-> guanine745 in 23S rRNA + S-adenosyl-L-methionine  (intracellular)
   Genes: MetaCyc_GHLA_2116_MONOMER

173. MNXR49917_i, EC 1.97.1.4
   S-adenosyl-L-methionine + a reduced flavodoxin + a [formate C acetyltransferase]-glycine <-> a [formate C acetyltransferase]-glycin -2-yl radical + a flavodoxin semiquinone + 5'-deoxyadenosine + L-methionine zwitterion  (intracellular)
   Genes: MetaCyc_GHLA_2012_MONOMER

174. MNXR57578_i, EC 4.1.99.19
   2 H(+) + 2-iminoacetate + 5'-deoxyadenosine + L-methionine zwitterion + 4-methylphenol + an oxidized electron acceptor <-> S-adenosyl-L-methionine + AH2 + L-tyrosine zwitterion  (intracellular)

175. MNXR63289_i
   H(+) + 2-acetyllactate + an oxidized electron acceptor <-> CO(2) + butane-2,3-dione + AH2  (intracellular)

176. MNXR22886_i, EC 4.1.1.72
   H(+) + 3-methyl-2-oxobutanoate <-> CO(2) + isobutyraldehyde  (intracellular)
   Genes: MetaCyc_GHLA_545_MONOMER

177. MNXR22890_i, EC 1.1.1.1
   H(+) + NADH(2-) + isobutyraldehyde <-> isobutanol + NAD(+)  (intracellular)
   Genes: MetaCyc_GHLA_2057_MONOMER

178. 3-methyl-2-oxobutanoate:NAD+ oxidoreductase (CoA-mehtylpropanoylating), EC 1.2.1.25
   CoA + 3-methyl-2-oxobutanoate + NAD(+) <-> NADH(2-) + CO(2) + isobutyryl-CoA  (intracellular)

179. MNXR24112_i, EC 1.2.4.1
   H(+) + pyruvate + a [pyruvate dehydrogenase E2 protein] N6-lipoyl-L-lysine <-> CO(2) + a [pyruvate dehydrogenase E2 protein] N6-S-acetyldihydrolipoyl-L-lysine  (intracellular)

180. MNXR62612_i
   Thiamine diphosphate + a [pyruvate dehydrogenase E2 protein] N6-S-acetyldihydrolipoyl-L-lysine <-> a [pyruvate dehydrogenase E2 protein] N6-lipoyl-L-lysine + 2-Hydroxyethyl-ThPP  (intracellular)

181. 2-Acetolactate pyruvate-lyase (carboxylating), EC 2.2.1.6
   pyruvate + 2-Hydroxyethyl-ThPP <-> H(+) + 2-acetyllactate + Thiamine diphosphate  (intracellular)
   Genes: SPPN_RS02730 or ilvN

182. MNXR57101_i, EC 2.7.6.2
   H(+) + AMP + Thiamine diphosphate <-> ATP + thiamine(1+)  (intracellular)
   Genes: MetaCyc_GHLA_2017_MONOMER

183. MNXR5047_i, EC 3.1.3.2
   H2O + thiamine(1+) monophosphate(2-) <-> thiamine(1+) + phosphate  (intracellular)
   Genes: MetaCyc_GHLA_2206_MONOMER

184. MNXR3069_i, EC 1.1.1.42
   D-threo-isocitrate(3-) + NADP(+) <-> CO(2) + 2-oxoglutarate + NADPH  (intracellular)
   Genes: MetaCyc_GHLA_1233_MONOMER

185. MNXR61606_i, EC 2.6.1.57
   2-oxoglutarate + aromatic amino acid <-> L-glutamate + an aromatic oxo-acid  (intracellular)
   Genes: MetaCyc_GHLA_111_MONOMER

186. MNXR37110_i, EC 6.3.2.17
   ATP + an N10-formyl-tetrahydrofolate + L-glutamate <-> ADP + an N10-formyl-tetrahydrofolate + phosphate  (intracellular)

187. MNXR22733_i, EC 3.5.4.9
   5,10-methenyl-tetrahydropteroyl-[γ-Glu](n) + H2O <-> an N10-formyl-tetrahydrofolate  (intracellular)
   Genes: MetaCyc_GHLA_827_MONOMER

188. MNXR22734_i, EC 6.3.4.3
   ADP + an N10-formyl-tetrahydrofolate + phosphate <-> a tetrahydrofolate-glutamate + ATP + formate  (intracellular)
   Genes: MetaCyc_GHLA_1183_MONOMER

189. GTP 7,8-8,9-dihydrolase, EC 3.5.4.16
   H2O + GTP <-> H(+) + formate + 7,8-dihydroneopterin 3'-triphosphate(4-)  (intracellular)
   Genes: MetaCyc_GHLA_477_MONOMER

190. R09094
   H(+) + formate <-> CO(2) + H2  (intracellular)

191. MNXR61463_i, EC 1.2.4.4
   H(+) + 3-methyl-2-oxobutanoate + an [apo BCAA dehydrogenase E2 protein] N6-lipoyl-L-lysine <-> an [apo BCAA dehydrogenase E2 protein] N6-S-[2-methylpropanoyl]dihydrolipoyl-L-lysine + CO(2)  (intracellular)

192. MNXR19382_i, EC 2.3.1.168
   isobutyryl-CoA + an [apo BCAA dehydrogenase E2 protein] N6-dihydrolipoyl-L-lysine <-> an [apo BCAA dehydrogenase E2 protein] N6-S-[2-methylpropanoyl]dihydrolipoyl-L-lysine + CoA  (intracellular)

193. MNXR62640_i, EC 2.5.1.3
   2 H(+) + 2-Methyl-4-amino-5-hydroxymethylpyrimidine diphosphate + 2-(2-carboxy-4-methylthiazol-5-yl)ethyl phosphate <-> diphosphate(3-) + CO(2) + thiamine(1+) monophosphate(2-)  (intracellular)
   Genes: MetaCyc_GHLA_724_MONOMER or MetaCyc_GHLA_731_MONOMER

194. R03758, EC 1.1.1.103
   2 H(+) + L-2-amino-3-oxobutanoate <-> ammonioacetone + CO(2)  (intracellular)

195. MNXR64076_i, EC 2.3.1.179
   a cis,cis-delta15,27-C46:2-[acp] + a malonyl-[acp] <-> a cis,cis-delta17,29-3-oxo-C48:2-[acp] + CO(2) + holo-[acyl-carrier protein]  (intracellular)
   Genes: MetaCyc_GHLA_528_MONOMER

196. MNXR64079_i, EC 1.1.1.100
   H(+) + a cis,cis-delta17,29-3-oxo-C48:2-[acp] + NADPH <-> a cis,cis-delta17,29-3-hydroxyC48:2-[acp] + NADP(+)  (intracellular)
   Genes: MetaCyc_GHLA_1929_MONOMER or MetaCyc_GHLA_527_MONOMER or MetaCyc_GHLA_801_MONOMER

197. MNXR64091_i, EC 1.1.1.100
   H(+) + a cis,cis-delta19,31-3-oxo-C50:2-[acp] + NADPH <-> a cis,cis-delta19,31-3-hydroxyC50:2-[acp] + NADP(+)  (intracellular)
   Genes: MetaCyc_GHLA_1929_MONOMER or MetaCyc_GHLA_527_MONOMER or MetaCyc_GHLA_801_MONOMER

198. MNXR20965_i, EC 1.1.1.100
   H(+) + a 3-oxo-cis-Δ7-tetradecenoyl-[acp] + NADPH <-> a 3R-hydroxy cis Δ7-tetradecenoyl-[acp] + NADP(+)  (intracellular)
   Genes: MetaCyc_GHLA_1929_MONOMER or MetaCyc_GHLA_527_MONOMER or MetaCyc_GHLA_801_MONOMER

199. MNXR20966_i, EC 4.2.1.59
   a 3R-hydroxy cis Δ7-tetradecenoyl-[acp] <-> a trans-Δ3-cis-Δ7-tetradecenoyl-[acp] + H2O  (intracellular)

200. MNXR23892_i, EC 1.1.1.100
   H(+) + a 3-oxo-cis-vaccenoyl-[acp] + NADPH <-> a (R)-3-hydroxy-cis-vaccenoyl-[acp] + NADP(+)  (intracellular)
   Genes: MetaCyc_GHLA_1929_MONOMER

201. MNXR23893_i, EC 4.2.1.59
   a (R)-3-hydroxy-cis-vaccenoyl-[acp] <-> a cis-vaccen-2-enoyl-[acp] + H2O  (intracellular)

202. MNXR23894_i
   H(+) + a cis-vaccen-2-enoyl-[acp] + NADPH <-> a cis-vaccenoyl-[acp] + NADP(+)  (intracellular)

203. MNXR37890_i, EC 3.1.2.14
   H(+) + cis-vaccenate + holo-[acyl-carrier protein] <-> a cis-vaccenoyl-[acp] + H2O  (intracellular)

204. MNXR5632_i, EC 1.1.1.-, 1.1.1.42
   H(+) + oxalatosuccinate(3-) + NADPH <-> D-threo-isocitrate(3-) + NADP(+)  (intracellular)

205. MNXR444_i, EC 4.2.1.3
   H2O + cis-aconitate(3-) <-> D-threo-isocitrate(3-)  (intracellular)

206. MNXR64031_i, EC 1.1.1.100
   H(+) + a cis,cis-delta13,25-3-oxo-C44:2-[acp] + NADPH <-> a cis,cis-delta13,25-3-hydroxyC44:2-[acp] + NADP(+)  (intracellular)
   Genes: MetaCyc_GHLA_1929_MONOMER or MetaCyc_GHLA_527_MONOMER or MetaCyc_GHLA_801_MONOMER

207. MNXR64012_i, EC 1.1.1.100
   H(+) + a cis-delta19-3-oxo-C38:1-[acp] + NADPH <-> a cis-delta19-3-hydroxyC38:1-[acp] + NADP(+)  (intracellular)
   Genes: MetaCyc_GHLA_1929_MONOMER

208. MNXR64043_i, EC 1.1.1.100
   H(+) + a cis-delta21-3-oxo-C40:1-[acp] + NADPH <-> a cis-delta21-3-hydroxyC40:1-[acp] + NADP(+)  (intracellular)
   Genes: MetaCyc_GHLA_1929_MONOMER

209. MNXR23882_i, EC 1.1.1.100
   H(+) + NADPH + a 3-oxo-palmitoyl-[acp] <-> an (R)-3-hydroxypalmitoyl-[acp] + NADP(+)  (intracellular)
   Genes: MetaCyc_GHLA_1929_MONOMER

210. MNXR64021_i, EC 1.1.1.100
   H(+) + a cis-delta11-3-oxo-C30:1-[acp] + NADPH <-> a cis-delta11-3-hydroxyC30:1-[acp] + NADP(+)  (intracellular)
   Genes: MetaCyc_GHLA_1929_MONOMER

211. MNXR64035_i, EC 1.1.1.100
   H(+) + a cis-delta9-3-oxo-C28:1-[acp] + NADPH <-> a cis-delta9-3-hydroxyC28:1-[acp] + NADP(+)  (intracellular)
   Genes: MetaCyc_GHLA_1929_MONOMER

212. MNXR21506_i, EC 1.1.1.100
   H(+) + a 3-oxo-glutaryl-[acp] methyl ester + NADPH <-> a 3R-hydroxyglutaryl-[acp] methyl ester + NADP(+)  (intracellular)
   Genes: MetaCyc_GHLA_1929_MONOMER

213. MNXR23888_i, EC 1.1.1.100
   H(+) + a 3-oxo-petroslinoyl-[acp] + NADPH <-> a (R)-3-hydroxypetroselinoyl-[acp] + NADP(+)  (intracellular)
   Genes: MetaCyc_GHLA_1929_MONOMER

214. MNXR64039_i, EC 1.1.1.100
   H(+) + a cis-delta13-3-oxo-C32:1-[acp] + NADPH <-> a cis-delta13-3-hydroxyC32:1-[acp] + NADP(+)  (intracellular)
   Genes: MetaCyc_GHLA_1929_MONOMER

215. MNXR64051_i, EC 1.1.1.100
   H(+) + a cis-delta15-3-oxo-C34:1-[acp] + NADPH <-> a cis-delta15-3-hydroxyC34:1-[acp] + NADP(+)  (intracellular)
   Genes: MetaCyc_GHLA_1929_MONOMER

216. MNXR64059_i, EC 1.1.1.100
   H(+) + a cis,cis-delta19,37-3-oxo-C56:2-[acp] + NADPH <-> a cis,cis-delta19,37-3-hydroxy-C56:2-[acp] + NADP(+)  (intracellular)
   Genes: MetaCyc_GHLA_1929_MONOMER or MetaCyc_GHLA_527_MONOMER or MetaCyc_GHLA_801_MONOMER

217. MNXR64065_i, EC 1.1.1.100
   H(+) + a cis,cis-delta15,27-3-oxo-C46:2-[acp] + NADPH <-> a cis,cis-delta15,27-3-hydroxyC46:2-[acp] + NADP(+)  (intracellular)
   Genes: MetaCyc_GHLA_1929_MONOMER or MetaCyc_GHLA_527_MONOMER or MetaCyc_GHLA_801_MONOMER

218. MNXR64073_i, EC 1.1.1.100
   H(+) + a cis,cis-delta9,27-3-oxo-C46:2-[acp] + NADPH <-> a cis,cis-delta9,27-3-hydroxyC46:2-[acp] + NADP(+)  (intracellular)
   Genes: MetaCyc_GHLA_1929_MONOMER or MetaCyc_GHLA_527_MONOMER or MetaCyc_GHLA_801_MONOMER

219. MNXR64052_i, EC 1.1.1.100
   H(+) + a cis-delta7-3-oxo-C26:1-[acp] + NADPH <-> a cis-delta7-3-hydroxyC26:1-[acp] + NADP(+)  (intracellular)
   Genes: MetaCyc_GHLA_1929_MONOMER

220. MNXR23878_i, EC 1.1.1.100
   H(+) + NADPH + a 3-oxo-myristoyl-[acp] <-> NADP(+) + an (3R)-3-hydroxymyristoyl-[acp]  (intracellular)
   Genes: MetaCyc_GHLA_1929_MONOMER

221. MNXR23879_i, EC 4.2.1.59
   H2O + a trans tetradec-2-enoyl-[acp] <-> an (3R)-3-hydroxymyristoyl-[acp]  (intracellular)
   Genes: MetaCyc_GHLA_530_MONOMER

222. MNXR23868_i, EC 1.1.1.100
   H(+) + NADPH + a 3-oxo-octanoyl-[acp] <-> a (R)-3-hydroxyoctanoyl-[acp] + NADP(+)  (intracellular)
   Genes: MetaCyc_GHLA_1929_MONOMER

223. MNXR64037_i, EC 1.1.1.100
   H(+) + a cis,cis-delta9,21-3-oxo-C40:2-[acp] + NADPH <-> a cis,cis-delta9,21-3-hydroxyC40:2-[acp] + NADP(+)  (intracellular)
   Genes: MetaCyc_GHLA_1929_MONOMER or MetaCyc_GHLA_527_MONOMER or MetaCyc_GHLA_801_MONOMER

224. MNXR23871_i, EC 1.1.1.100
   H(+) + NADPH + a 3-oxo-decanoyl-[acp] <-> NADP(+) + an (R)-3-hydroxydecanoyl-[acp]  (intracellular)
   Genes: MetaCyc_GHLA_1929_MONOMER

225. MNXR20342_i, EC 4.2.1.59
   H2O + a trans-Δ2-decenoyl-[acp] <-> an (R)-3-hydroxydecanoyl-[acp]  (intracellular)

226. MNXR64025_i, EC 1.1.1.100
   H(+) + a cis,cis-delta17,35-3-oxo-C54:2-[acp] + NADPH <-> a cis,cis-delta17,35-3-hydroxyC54:2-[acp] + NADP(+)  (intracellular)
   Genes: MetaCyc_GHLA_1929_MONOMER or MetaCyc_GHLA_527_MONOMER or MetaCyc_GHLA_801_MONOMER

227. MNXR64058_i, EC 1.1.1.100
   H(+) + a cis,cis-delta5,17-3-oxo-C36:2-[acp] + NADPH <-> a cis,cis-delta5,17-3-hydroxyC36:2[acp] + NADP(+)  (intracellular)
   Genes: MetaCyc_GHLA_1929_MONOMER or MetaCyc_GHLA_527_MONOMER or MetaCyc_GHLA_801_MONOMER

228. MNXR23874_i, EC 1.1.1.100
   H(+) + NADPH + a 3-oxo-dodecanoyl-[acp] <-> a (R)-3-hydroxydodecanoyl-[acp] + NADP(+)  (intracellular)
   Genes: MetaCyc_GHLA_1929_MONOMER

229. MNXR64075_i, EC 1.1.1.100
   H(+) + a cis,cis-delta11,23-3-oxo-C42:2-[acp] + NADPH <-> a cis,cis-delta11,23-3-hydroxyC42:2-[acp] + NADP(+)  (intracellular)
   Genes: MetaCyc_GHLA_1929_MONOMER or MetaCyc_GHLA_527_MONOMER or MetaCyc_GHLA_801_MONOMER

230. primary_alcohol:NADP+ oxidoreductase, EC 1.1.1.2, 1.1.1.71
   H(+) + aldehyde + NADPH <-> NADP(+) + a primary alcohol  (intracellular)
   Genes: MetaCyc_GHLA_1255_MONOMER or MetaCyc_GHLA_1885_MONOMER or MetaCyc_GHLA_2057_MONOMER

231. MNXR63926_i, EC 1.11.1.15
   thioredoxin + alkyl hydroperoxide <-> thioredoxin disulfide + H2O + a primary alcohol  (intracellular)
   Genes: MetaCyc_GHLA_1596_MONOMER

232. phosphate-monoester phosphohydrolase, EC 3.1.3.1, 3.1.3.2
   a primary alcohol + phosphate <-> phosphate monoester (0) + H2O  (intracellular)
   Genes: MetaCyc_GHLA_2206_MONOMER

233. alpha-L-fucoside fucohydrolase, EC 3.2.1.51
   H2O + alpha-L-fucoside <-> L-fucose + a primary alcohol  (intracellular)
   Genes: MetaCyc_GHLA_2203_MONOMER

234. 6-Phospho-beta-D-galactoside 6-phosphogalactohydrolase, EC 3.2.1.85
   6-phospho-beta-D-galactoside + H2O <-> D-galactose 6-phosphate + a primary alcohol  (intracellular)
   Genes: MetaCyc_GHLA_1144_MONOMER

235. MNXR57437_i, EC 1.11.2.3
   A + alkyl hydroperoxide <-> 2 a primary alcohol  (intracellular)
   Genes: MetaCyc_GHLA_914_MONOMER

236. MNXR37387_i, EC 1.1.2.8
   a primary alcohol + 2 an oxidized cytochrome c550 <-> aldehyde + 2 a reduced cytochrome c550  (intracellular)
   Genes: MetaCyc_GHLA_2057_MONOMER

237. alcohol:azurin oxidoreductase, EC 1.1.9.1
   a primary alcohol + an oxidized azurin <-> aldehyde + a reduced azurin  (intracellular)
   Genes: MetaCyc_GHLA_2057_MONOMER

238. MNXR37386_i, EC 1.1.2.7
   2 an oxidized cytochrome cL + a primary alcohol <-> 2 a reduced cytochrome cL + aldehyde  (intracellular)
   Genes: MetaCyc_GHLA_2057_MONOMER

239. MNXR63596_i, EC 1.8.4.11
   thioredoxin + a protein-L-methionine-(S)-S-oxide <-> thioredoxin disulfide + H2O + L-methionine zwitterion  (intracellular)
   Genes: MetaCyc_GHLA_681_MONOMER or MetaCyc_GHLA_1326_MONOMER

240. MNXR61474_i, EC 1.8.4.12
   thioredoxin + a protein-L-methionine-(R)-S-oxide <-> thioredoxin disulfide + H2O + L-methionine zwitterion  (intracellular)
   Genes: MetaCyc_GHLA_681_MONOMER or MetaCyc_GHLA_1326_MONOMER

241. 2'-Deoxyribonucleoside triphosphate:oxydized-thioredoxin 2'-oxidoreductase, EC 1.17.4.2
   thioredoxin + ribonucleoside triphosphate <-> thioredoxin disulfide + H2O + 2'-deoxyribonucleoside triphosphate  (intracellular)
   Genes: MetaCyc_GHLA_784_MONOMER or MetaCyc_GHLA_344_MONOMER

242. Deoxynucleoside triphosphate:DNA deoxynucleotidyltransferase, EC 2.7.7.31, 2.7.7.49, 2.7.7.7
   2'-deoxyribonucleoside triphosphate + DNA <-> diphosphate(3-) + DNA  (intracellular)
   Genes: MetaCyc_GHLA_107_MONOMER or MetaCyc_GHLA_765_MONOMER or MetaCyc_GHLA_811_MONOMER or MetaCyc_GHLA_992_MONOMER or MetaCyc_GHLA_2_MONOMER or MetaCyc_GHLA_417_MONOMER or MetaCyc_GHLA_556_MONOMER or MetaCyc_GHLA_868_MONOMER or MetaCyc_GHLA_898_MONOMER or MetaCyc_GHLA_1307_MONOMER or MetaCyc_GHLA_1113_MONOMER

243. MNXR36914_i, EC 3.2.2.23
   DNA + 2,6-diamino-5-formamido-4-hydroxypyrimidine <-> a DNA containing ring-opened 7-methylguanine + H2O  (intracellular)
   Genes: MetaCyc_GHLA_1418_MONOMER